Cardiolipin Biosynthesis CL(16:1(9Z)/16:1(9Z)/20:1(11Z)/22:0) (SMP0098745, PW099768)

Organism: Drosophila melanogaster
Category: Metabolic

Steps
1. NADH + Dihydroxyacetone phosphate + Hydrogen Ion => NAD + Glycerol 3-phosphate; enzyme: Glycerol-3-phosphate dehydrogenase [NAD(+)], cytoplasmic (Gpdh)
2. Palmitoleyl-CoA + Glycerol 3-phosphate => Coenzyme A + LPA(16:1(9Z)/0:0); enzyme: BcDNA.GH07066 (mino)
3. LPA(16:1(9Z)/0:0) + Palmitoleyl-CoA => Coenzyme A + PA(16:1(9Z)/16:1(9Z)); enzyme: 1-acyl-sn-glycerol-3-phosphate acyltransferase (Agpat1)
4. Transport: PA(16:1(9Z)/16:1(9Z)) [Mitochondrial Outer Membrane] => PA(16:1(9Z)/16:1(9Z)) [Mitochondrial Inner Membrane]
5. Cytidine triphosphate + PA(16:1(9Z)/16:1(9Z)) => CDP-DG(16:1(9Z)/16:1(9Z)) + Pyrophosphate; enzyme: Phosphatidate cytidylyltransferase (CdsA-RA); EC 2.7.7.41
6. CDP-DG(16:1(9Z)/16:1(9Z)) + Glycerol 3-phosphate => Cytidine monophosphate + PGP(16:1(9Z)/16:1(9Z)); enzyme: CDP-diacylglycerol--glycerol-3-phosphate 3-phosphatidyltransferase (PL D); EC 2.7.8.5
7. PGP(16:1(9Z)/16:1(9Z)) + Water => PG(16:1(9Z)/16:1(9Z)) + Phosphate; enzyme: Phosphatidylglycerophosphatase and protein-tyrosine phosphatase 1 (PTPMT1)
8. CDP-DG(20:1(11Z)/22:0) + PG(16:1(9Z)/16:1(9Z)) => Cytidine monophosphate + CL(16:1(9Z)/16:1(9Z)/20:1(11Z)/22:0); enzyme: Probable cardiolipin synthase (CMP-forming) (CLS)

Linked pathways
Glycolysis via Dihydroxyacetone phosphate

Proteins
Phosphatidate cytidylyltransferase (CdsA-RA, B6IDT4); BcDNA.GH07066 (mino, Q9Y137); 1-acyl-sn-glycerol-3-phosphate acyltransferase (Agpat1, Q9VYJ4); Glycerol-3-phosphate dehydrogenase [NAD(+)], cytoplasmic (Gpdh, Q9VML0); CDP-diacylglycerol--glycerol-3-phosphate 3-phosphatidyltransferase (PL D, Q9VE36); Phosphatidylglycerophosphatase and protein-tyrosine phosphatase 1 (PTPMT1, Q9VCI6); Probable cardiolipin synthase (CMP-forming) (CLS, Q9VBN4)

Metabolites
CDP-DG(16:1(9Z)/16:1(9Z)); CDP-DG(20:1(11Z)/22:0); CL(16:1(9Z)/16:1(9Z)/20:1(11Z)/22:0); Coenzyme A; Cytidine monophosphate; Cytidine triphosphate; Dihydroxyacetone phosphate; Glycerol 3-phosphate; Hydrogen Ion; LPA(16:1(9Z)/0:0); NAD; NADH; PA(16:1(9Z)/16:1(9Z)); PG(16:1(9Z)/16:1(9Z)); PGP(16:1(9Z)/16:1(9Z)); Palmitoleyl-CoA; Phosphate; Pyrophosphate; Water

Summary
Cardiolipin (CL) is an important component of the inner mitochondrial membrane where it constitutes about 20% of the total lipid composition. It is essential for the optimal function of numerous enzymes that are involved in mitochondrial energy metabolism (Wikipedia). Cardiolipin biosynthesis occurs mainly in the mitochondria, but there also exists an alternative synthesis route for CDP-diacylglycerol that takes place in the endoplasmic reticulum. This second route may supplement this pathway. All membrane-localized enzymes are coloured dark green in the image. First, dihydroxyacetone phosphate (or glycerone phosphate) from glycolysis is used by the cytosolic enzyme glycerol-3-phosphate dehydrogenase [NAD(+)] to synthesize sn-glycerol 3-phosphate. Second, the mitochondrial outer membrane enzyme glycerol-3-phosphate acyltransferase esterifies an acyl-group to the sn-1 position of sn-glycerol 3-phosphate to form 1-acyl-sn-glycerol 3-phosphate (lysophosphatidic acid or LPA). Third, the enzyme 1-acyl-sn-glycerol-3-phosphate acyltransferase converts LPA into phosphatidic acid (PA or 1,2-diacyl-sn-glycerol 3-phosphate) by esterifying an acyl-group to the sn-2 position of the glycerol backbone. PA is then transferred to the inner mitochondrial membrane to continue cardiolipin synthesis. Fourth, magnesium-dependent phosphatidate cytidylyltransferase catalyzes the conversion of PA into CDP-diacylglycerol. Fifth, CDP-diacylglycerol--glycerol-3-phosphate 3-phosphatidyltransferase synthesizes phosphatidylglycerophosphate (PGP). Sixth, phosphatidylglycerophosphatase and protein-tyrosine phosphatase dephosphorylates PGP to form phosphatidylglycerol (PG). Last, cardiolipin synthase catalyzes the synthesis of cardiolipin by transferring a phosphatidyl group from a second CDP-diacylglycerol to PG. It requires a divalent metal cation cofactor.